Cardiolipin Biosynthesis CL(10:0/i-16:0/20:0/i-21:0) (SMP0181734, PW183426)

Organism: Homo sapiens
Category: Metabolite Pathway / Metabolic

Description:
Cardiolipin (CL) is an important component of the inner mitochondrial membrane where it constitutes about 20% of the total lipid composition. It is essential for the optimal function of numerous enzymes that are involved in mitochondrial energy metabolism (Wikipedia). Cardiolipin biosynthesis occurs mainly in the mitochondria, but there also exists an alternative synthesis route for CDP-diacylglycerol that takes place in the endoplasmic reticulum. This second route may supplement this pathway. All membrane-localized enzymes are coloured dark green in the image. First, dihydroxyacetone phosphate (or glycerone phosphate) from glycolysis is used by the cytosolic enzyme glycerol-3-phosphate dehydrogenase [NAD(+)] to synthesize sn-glycerol 3-phosphate. Second, the mitochondrial outer membrane enzyme glycerol-3-phosphate acyltransferase esterifies an acyl-group to the sn-1 position of sn-glycerol 3-phosphate to form 1-acyl-sn-glycerol 3-phosphate (lysophosphatidic acid or LPA). Third, the enzyme 1-acyl-sn-glycerol-3-phosphate acyltransferase converts LPA into phosphatidic acid (PA or 1,2-diacyl-sn-glycerol 3-phosphate) by esterifying an acyl-group to the sn-2 position of the glycerol backbone. PA is then transferred to the inner mitochondrial membrane to continue cardiolipin synthesis. Fourth, magnesium-dependent phosphatidate cytidylyltransferase catalyzes the conversion of PA into CDP-diacylglycerol. Fifth, CDP-diacylglycerol--glycerol-3-phosphate 3-phosphatidyltransferase synthesizes phosphatidylglycerophosphate (PGP). Sixth, phosphatidylglycerophosphatase and protein-tyrosine phosphatase dephosphorylates PGP to form phosphatidylglycerol (PG). Last, cardiolipin synthase catalyzes the synthesis of cardiolipin by transferring a phosphatidyl group from a second CDP-diacylglycerol to PG. It requires a divalent metal cation cofactor.

References:
PMID 16678169, PMID 21173190, PMID 22409430, PMID 16460752, PMID 24549054, PMID 7772607, PMID 14702039, PMID 17974005